Path2Models BMID000000141100: Lysine biosynthesis
Organism: Dickeya dadantii (strain Ech703)
17 reactions and 46 genes.
The model assigns no subsystems; reactions are grouped by the KEGG pathway of their KEGG reaction, so a group may be only a fragment of its pathway. Arrows are two-way because the pipeline did not curate directions.

- ATP + L-aspartate(1-) ⇌ 4-phosphonato-L-aspartic acid(2-) + ADP in the intracellular. ATP:L-aspartate 4-phosphotransferase (EC 2.7.2.4), encoded by Dd703_0462 or Dd703_0572 or Dd703_3790 or MetaCyc_GHJU_472_MONOMER or MetaCyc_GHJU_585_MONOMER or MetaCyc_GHJU_3884_MONOMER.
- H(+) + 4-phosphonato-L-aspartic acid(2-) + NADPH ⇌ L-aspartate 4-semialdehyde + NADP(+) + phosphate in the intracellular. L-Aspartate-4-semialdehyde:NADP+ oxidoreductase (phosphorylating) (EC 1.2.1.11), encoded by Dd703_0269 or MetaCyc_GHJU_273_MONOMER or MetaCyc_GHJU_2622_MONOMER.
- H(+) + NADH(2-) + L-aspartate 4-semialdehyde ⇌ L-homoserine zwitterion + NAD(+) in the intracellular. L-Homoserine:NAD+ oxidoreductase (EC 1.1.1.3), encoded by Dd703_0572 or Dd703_3790.
- H(+) + L-aspartate 4-semialdehyde + NADPH ⇌ L-homoserine zwitterion + NADP(+) in the intracellular. L-homoserine:NADP+ oxidoreductase (EC 1.1.1.3), encoded by Dd703_0572 or Dd703_3790 or MetaCyc_GHJU_3884_MONOMER.
- H(+) + NADPH + (S)-2,3-dihydrodipicolinate ⇌ (S)-2,3,4,5-tetrahydrodipicolinate(2-) + NADP(+) in the intracellular. 2,3,4,5-Tetrahydrodipicolinate:NADP+ oxidoreductase (EC 1.3.1.26), encoded by Dd703_0591.
- H(+) + NADH(2-) + (S)-2,3-dihydrodipicolinate ⇌ (S)-2,3,4,5-tetrahydrodipicolinate(2-) + NAD(+) in the intracellular. 2,3,4,5-Tetrahydrodipicolinate:NAD+ oxidoreductase (EC 1.3.1.26), encoded by Dd703_0591.
- H2O + (S)-2,3,4,5-tetrahydrodipicolinate(2-) + succinyl-CoA(5-) ⇌ CoA + L-2-succinylamino-6-oxoheptanedioate(3-) in the intracellular. Succinyl-CoA:2,3,4,5-tetrahydropyridine-2,6-dicarboxylate N-succinyltransferase (EC 2.3.1.117), encoded by Dd703_2619 or Dd703_2984.
- L-2-succinylamino-6-oxoheptanedioate(3-) + L-glutamate ⇌ N-(3-carboxylatopropionyl)-LL-2,6-diaminopimelate(2-) + 2-oxoglutarate in the intracellular. N-Succinyl-L-2,6-diaminoheptanedioate:2-oxoglutarate amino-transferase (EC 2.6.1.17), encoded by Dd703_0368 or MetaCyc_GHJU_371_MONOMER.
- H2O + 2-oxoglutarate + acetyl-CoA(4-) ⇌ H(+) + (2R)-homocitrate + CoA in the intracellular. acetyl-CoA:2-oxoglutarate C-acetyltransferase (thioester-hydrolysing, carboxymethyl forming) (EC 2.3.3.14, 4.1.3.21), encoded by Dd703_0505 or MetaCyc_GHJU_516_MONOMER.
- H2O + but-1-ene-1,2,4-tricarboxylate ⇌ (2R)-homocitrate in the intracellular. 2-Hydroxybutane-1,2,4-tricarboxylate hydro-lyase (EC 4.2.1.114, 4.2.1.36, 4.2.1.79), encoded by Dd703_1697.
- succinate(2-) + (2S,6S)-2,6-diaminopimelic acid dizwitterion ⇌ N-(3-carboxylatopropionyl)-LL-2,6-diaminopimelate(2-) + H2O in the intracellular. N-Succinyl-LL-2,6-diaminoheptanedioate amidohydrolase (EC 3.5.1.18), encoded by Dd703_0954 or Dd703_1080 or MetaCyc_GHJU_1104_MONOMER.
- H(+) + H2O + (S)-2,3,4,5-tetrahydrodipicolinate(2-) ⇌ (S)-2-amino-6-oxopimelate in the intracellular. R04336 (EC 3.5.99.-), no gene assigned.
- pyruvate + L-aspartate 4-semialdehyde ⇌ H(+) + H2O + (4S)-4-hydroxy-2,3,4,5-tetrahydro-(2S)-dipicolinate in the intracellular. L-aspartate-4-semialdehyde hydro-lyase [adding pyruvate and cyclizing; (2S,4S)-4-hydroxy-2,3,4,5-tetrahydrodipicolinate-forming] (EC 4.3.3.-, 4.3.3.7), encoded by Dd703_0301 or Dd703_0689 or Dd703_1072 or Dd703_1329 or Dd703_1441 or Dd703_1815 or Dd703_3919 or MetaCyc_GHJU_305_MONOMER or MetaCyc_GHJU_702_MONOMER or MetaCyc_GHJU_1096_MONOMER or MetaCyc_GHJU_1360_MONOMER or MetaCyc_GHJU_1473_MONOMER or MetaCyc_GHJU_1855_MONOMER or MetaCyc_GHJU_4013_MONOMER.
- H(+) + UDP-N-acetylmuramoyl-L-alanyl-D-glutamyl-6-carboxy-L-lysyl-D-alanyl-D-alanine + ADP + phosphate ⇌ UDP-N-acetylmuramoyl-L-alanyl-D-gamma-glutamyl-meso-2,6-diaminoheptanedioate(4-) + ATP + D-alanyl-D-alanine in the intracellular. UDP-N-acetylmuramoyl-L-alanyl-D-glutamyl-meso-2,6-diaminoheptanedioate:D-alanyl-D-alanine ligase(ADP-forming) (EC 6.3.2.10, 6.3.2.15), encoded by Dd703_0644 or MetaCyc_GHJU_657_MONOMER.
- H(+) + UDP-N-acetylmuramoyl-L-alanyl-D-gamma-glutamyl-meso-2,6-diaminoheptanedioate(4-) + ADP + phosphate ⇌ ATP + meso-2,6-diaminopimelic acid dizwitterion + UDP-N-acetylmuramoyl-L-alanyl-D-glutamate(4-) in the intracellular. UDP-N-acetylmuramoyl-L-alanyl-D-glutamate:(L)-meso-2,6-diaminoheptanedioate gamma-ligase (ADP-forming) (EC 6.3.2.13), encoded by Dd703_0643 or MetaCyc_GHJU_656_MONOMER.
- (2S,6S)-2,6-diaminopimelic acid dizwitterion ⇌ meso-2,6-diaminopimelic acid dizwitterion in the intracellular. LL-2,6-Diaminoheptanedioate 2-epimerase (EC 5.1.1.7), encoded by Dd703_0232 or MetaCyc_GHJU_236_MONOMER.
- H(+) + meso-2,6-diaminopimelic acid dizwitterion ⇌ CO(2) + L-lysinium(1+) in the intracellular. meso-2,6-diaminoheptanedioate carboxy-lyase (L-lysine-forming) (EC 4.1.1.20), encoded by Dd703_0113 or Dd703_0753 or Dd703_3140 or MetaCyc_GHJU_113_MONOMER or MetaCyc_GHJU_766_MONOMER or MetaCyc_GHJU_3202_MONOMER.

Genes: Dd703_0462, Dd703_0572, Dd703_3790, MetaCyc_GHJU_472_MONOMER, MetaCyc_GHJU_585_MONOMER, MetaCyc_GHJU_3884_MONOMER, Dd703_0269, MetaCyc_GHJU_273_MONOMER, MetaCyc_GHJU_2622_MONOMER, Dd703_0644, MetaCyc_GHJU_657_MONOMER, Dd703_0301, Dd703_0689, Dd703_1072, Dd703_1329, Dd703_1441, Dd703_1815, Dd703_3919, MetaCyc_GHJU_305_MONOMER, MetaCyc_GHJU_702_MONOMER, MetaCyc_GHJU_1096_MONOMER, MetaCyc_GHJU_1360_MONOMER, MetaCyc_GHJU_1473_MONOMER, MetaCyc_GHJU_1855_MONOMER, MetaCyc_GHJU_4013_MONOMER, Dd703_0591, Dd703_2619, Dd703_2984, Dd703_0368, MetaCyc_GHJU_371_MONOMER, Dd703_0954, Dd703_1080, MetaCyc_GHJU_1104_MONOMER, Dd703_0232, MetaCyc_GHJU_236_MONOMER, Dd703_0113, Dd703_0753, Dd703_3140, MetaCyc_GHJU_113_MONOMER, MetaCyc_GHJU_766_MONOMER, MetaCyc_GHJU_3202_MONOMER, Dd703_0505, MetaCyc_GHJU_516_MONOMER, Dd703_0643, MetaCyc_GHJU_656_MONOMER, Dd703_1697